Transport reactions in Homo sapiens (part 10 of 21)
Subsystem of blankName (saracardoso/Metabolic_Models), a genome-scale metabolic model of Homo sapiens. It holds 4034 reactions and 586 genes.

- EPA [cytosol] <-> EPA [nucleus]. MAR02564, no gene assigned.
- EPA + H+ + NADPH + O2 -> (18R)-HEPE + H2O + NADP+ in the cytosol. MAR02585 (EC 1.14.99.1), encoded by PTGS2 or PTGS1.
- (18R)-HEPE [cytosol] + ATP [cytosol] + H2O [cytosol] -> ADP [cytosol] + H+ [cytosol] + Pi [cytosol] + (18R)-HEPE [extracellular]. Transport (ATP-Dependent) into Extracellular Space (EC 3.6.3.44), encoded by ABCC1 or ABCC4. PMID 18353444, 23945567.
- EPA [cytosol] <-> EPA [endoplasmic reticulum]. MAR02569, no gene assigned.
- henicosanoic acid [extracellular] -> henicosanoic acid [cytosol]. MAR00308, encoded by SLC27A6 or FABP3 or SLC27A1 or CD36 or SLC27A3 or FABP2 or FABP1 or FABP7 or FABP5 or SLC27A4 or FABP6 or FABP4 or FABP12 or FABP9.
- ATP [cytosol] + H2O [cytosol] + henicosanoic acid [cytosol] -> ADP [cytosol] + H+ [cytosol] + henicosanoic acid [extracellular] + Pi [cytosol]. MAR00311, encoded by ABCA1. Closed in the default model.
- lauric acid [extracellular] -> lauric acid [cytosol]. MAR00187, encoded by SLC27A6 or FABP3 or SLC27A1 or CD36 or SLC27A3 or FABP2 or FABP1 or FABP7 or FABP5 or SLC27A4 or FABP6 or FABP4 or FABP12 or FABP9. PMID 12856180, 12883891, 11023036, 1554704, 18021224, 4553030, 793184, 8725559, 8781017, 12739169. Closed in the default model.
- ATP [cytosol] + H2O [cytosol] + lauric acid [cytosol] -> ADP [cytosol] + H+ [cytosol] + lauric acid [extracellular] + Pi [cytosol]. MAR00190, encoded by CA12 or CA2 or CA9 or CA14 or CA6 or CA1 or NAE1 or CA3 or ABCA1 or AP1G1 or CA4 or CA7 or CA5B or CA5A or CA8 or CA13. PMID 16858612.
- lignocerate [extracellular] -> lignocerate [cytosol]. MAR00330, encoded by SLC27A6 or FABP3 or SLC27A1 or CD36 or SLC27A3 or FABP2 or FABP1 or FABP7 or FABP5 or SLC27A4 or FABP6 or FABP4 or FABP12 or FABP9. PMID 12856180, 12883891, 11023036, 1554704, 18021224, 4553030, 793184, 8725559, 8781017, 12739169. Closed in the default model.
- ATP [cytosol] + H2O [cytosol] + lignocerate [cytosol] -> ADP [cytosol] + H+ [cytosol] + lignocerate [extracellular] + Pi [cytosol]. MAR00335, encoded by ABCA1. PMID 16858612. Closed in the default model.
- lignocerate [extracellular] + Na+ [extracellular] -> lignocerate [cytosol] + Na+ [cytosol]. MAR08946 (EC 6.2.1.-), encoded by SLC27A6 or SLC27A1 or SLC27A3 or SLC27A4. Closed in the default model.
- ATP [cytosol] + CoA [cytosol] + lignocerate [extracellular] -> AMP [cytosol] + PPi [cytosol] + tetracosanoyl-CoA [cytosol]. Lignocerate Transport by FATP, encoded by SLC27A1 or SLC27A2.
- tetracosanoyl-CoA [cytosol] <-> tetracosanoyl-CoA [peroxisome]. MAR03019, encoded by ABCD1.
- ATP [cytosol] + H2O [cytosol] + tetracosanoyl-CoA [cytosol] -> ADP [cytosol] + H+ [cytosol] + Pi [cytosol] + tetracosanoyl-CoA [peroxisome]. Transport of Lignocericyl Coenzyme A from Cytosol to Peroxisome., encoded by ABCD1 and ABCD2. PMID 17039367, 11248239, 18854420. Closed in the default model.
- linoleate [extracellular] -> linoleate [cytosol]. MAR00396, encoded by SLC27A6 or FABP3 or SLC27A1 or CD36 or SLC27A3 or FABP2 or FABP1 or FABP7 or FABP5 or SLC27A4 or FABP6 or FABP4 or FABP12 or FABP9. PMID 12883891, 12856180, 11023036, 1554704, 18021224, 4553030, 793184, 8725559, 8781017, 12739169. Closed in the default model.
- ATP [cytosol] + H2O [cytosol] + linoleate [cytosol] -> ADP [cytosol] + H+ [cytosol] + linoleate [extracellular] + Pi [cytosol]. MAR00399, encoded by ABCA1. PMID 16858612.
- ATP [cytosol] + CoA [cytosol] + linoleate [extracellular] -> AMP [cytosol] + linoleoyl-CoA [cytosol] + PPi [cytosol]. Uptake of Linoleic Acid, encoded by SLC27A4. PMID 10518211, 20086080, 12856180, 26635907. Closed in the default model.
- ATP [cytosol] + H2O [cytosol] + linoleoyl-CoA [cytosol] -> ADP [cytosol] + H+ [cytosol] + linoleoyl-CoA [peroxisome] + Pi [cytosol]. MAR03013, encoded by IDH3G or PDZD4 or ABCD1 or SLC6A8 or PNCK or DUSP9 or SSR4 or SRPK3 or BCAP31 or PLXNB3 or L1CAM. PMID 18619829.
- linoleoyl-CoA [cytosol] -> linoleoyl-CoA [endoplasmic reticulum]. Transport Reaction (EC 2.3.1.15), no gene assigned. PMID 17466261. Closed in the default model.
- margaric acid [extracellular] -> margaric acid [cytosol]. MAR00236, encoded by SLC27A6 or FABP3 or SLC27A1 or CD36 or SLC27A3 or FABP2 or FABP1 or FABP7 or FABP5 or SLC27A4 or FABP6 or FABP4 or FABP12 or FABP9.
- ATP [cytosol] + H2O [cytosol] + margaric acid [cytosol] -> ADP [cytosol] + H+ [cytosol] + margaric acid [extracellular] + Pi [cytosol]. MAR00239, encoded by ABCA1. Closed in the default model.
- mead acid [extracellular] -> mead acid [cytosol]. MAR00304, encoded by SLC27A6 or FABP3 or SLC27A1 or CD36 or SLC27A3 or FABP2 or FABP1 or FABP7 or FABP5 or SLC27A4 or FABP6 or FABP4 or FABP12 or FABP9.
- ATP [cytosol] + H2O [cytosol] + mead acid [cytosol] -> ADP [cytosol] + H+ [cytosol] + mead acid [extracellular] + Pi [cytosol]. MAR00307, encoded by ABCA1. Closed in the default model.
- myristic acid [extracellular] -> myristic acid [cytosol]. MAR00195, encoded by SLC27A6 or FABP3 or SLC27A1 or CD36 or SLC27A3 or FABP2 or FABP1 or FABP7 or FABP5 or SLC27A4 or FABP6 or FABP4 or FABP12 or FABP9. PMID 12856180, 12883891, 11023036, 1554704, 18021224, 4553030, 793184, 8725559, 8781017, 12739169. Closed in the default model.
- ATP [cytosol] + H2O [cytosol] + myristic acid [cytosol] -> ADP [cytosol] + H+ [cytosol] + myristic acid [extracellular] + Pi [cytosol]. MAR00198, encoded by ABCA1. PMID 16858612. Closed in the default model.
- ATP [cytosol] + CoA [cytosol] + myristic acid [extracellular] -> AMP [cytosol] + myristoyl-CoA [cytosol] + PPi [cytosol]. Uptake of Hexadecanoate, no gene assigned. PMID 10518211, 20086080, 12856180, 26635907.
- SMCFA-blood-pool -> 0.125 butyrate + 0.125 decanoic acid + 0.125 heptylic acid + 0.125 hexanoic acid + 0.125 nonanoic acid + 0.125 octanoic acid + 0.125 undecylic acid + 0.125 valeric acid in the extracellular. MAR00017, no gene assigned. Closed in the default model.
- decanoic acid [extracellular] <-> decanoic acid [cytosol]. MAR00179, encoded by SLC27A6 or FABP3 or SLC27A1 or CD36 or SLC27A3 or FABP2 or FABP1 or FABP7 or FABP5 or SLC27A4 or FABP6 or FABP4 or FABP12 or FABP9. PMID 12856180, 12883891, 11023036, 1554704, 18021224, 4553030, 793184, 8725559, 8781017, 12739169.
- ATP [cytosol] + decanoic acid [cytosol] + H2O [cytosol] -> ADP [cytosol] + decanoic acid [extracellular] + H+ [cytosol] + Pi [cytosol]. ATP-Binding Cassette (ABC) Tcdb:3.A.1.211.1 (EC 1.3.1.27), encoded by ABCA1. PMID 16858612. Closed in the default model.
- heptylic acid [extracellular] -> heptylic acid [cytosol]. MAR00170, encoded by SLC27A6 or FABP3 or SLC27A1 or CD36 or SLC27A3 or FABP2 or FABP1 or FABP7 or FABP5 or SLC27A4 or FABP6 or FABP4 or FABP12 or FABP9. Closed in the default model.
- hexanoic acid [extracellular] <-> hexanoic acid [cytosol]. MAR00167, encoded by SLC27A6 or FABP3 or SLC27A1 or CD36 or SLC27A3 or FABP2 or FABP1 or FABP7 or FABP5 or SLC27A4 or FABP6 or FABP4 or FABP12 or FABP9.
- nonanoic acid [extracellular] -> nonanoic acid [cytosol]. MAR00176, encoded by SLC27A6 or FABP3 or SLC27A1 or CD36 or SLC27A3 or FABP2 or FABP1 or FABP7 or FABP5 or SLC27A4 or FABP6 or FABP4 or FABP12 or FABP9. Closed in the default model.
- octanoic acid [extracellular] <-> octanoic acid [cytosol]. MAR00173, encoded by SLC27A6 or FABP3 or SLC27A1 or CD36 or SLC27A3 or FABP2 or FABP1 or FABP7 or FABP5 or SLC27A4 or FABP6 or FABP4 or FABP12 or FABP9.
- undecylic acid [extracellular] -> undecylic acid [cytosol]. MAR00183, encoded by SLC27A6 or FABP3 or SLC27A1 or CD36 or SLC27A3 or FABP2 or FABP1 or FABP7 or FABP5 or SLC27A4 or FABP6 or FABP4 or FABP12 or FABP9. Closed in the default model.
- valeric acid [extracellular] <-> valeric acid [cytosol]. MAR00164, encoded by SLC27A6 or FABP3 or SLC27A1 or CD36 or SLC27A3 or FABP2 or FABP1 or FABP7 or FABP5 or SLC27A4 or FABP6 or FABP4 or FABP12 or FABP9.
- phytanic acid [extracellular] -> phytanic acid [cytosol]. MAR00440, no gene assigned.
- phytanic acid [cytosol] -> phytanic acid [peroxisome]. MAR03478, no gene assigned.
- ATP [cytosol] + bile-PC pool [cytosol] + H2O [cytosol] -> ADP [cytosol] + bile-PC pool [extracellular] + H+ [cytosol] + Pi [cytosol]. MAR00470, encoded by ABCB4. PMID 12663868, 16622704, 17404808.
- glucosylceramide pool [cytosol] <-> glucosylceramide pool [extracellular]. MAR00770, encoded by GLTP.
- ATP [Golgi apparatus] + glucosylceramide pool [extracellular] + H2O [Golgi apparatus] -> ADP [Golgi apparatus] + glucosylceramide pool [Golgi apparatus] + H+ [Golgi apparatus] + Pi [Golgi apparatus]. Endocytosis of Glucosylceramide, no gene assigned. Closed in the default model.
- glucosylceramide pool [cytosol] <-> glucosylceramide pool [Golgi apparatus]. MAR08146, encoded by CERT1.
- glucosylceramide pool [Golgi apparatus] -> glucosylceramide pool [extracellular]. Vesicle Transport of Glucosylceramide from Golgi to Extracellular, no gene assigned.
- ATP [lysosome] + glucosylceramide pool [extracellular] + H2O [lysosome] -> ADP [lysosome] + glucosylceramide pool [lysosome] + H+ [lysosome] + Pi [lysosome]. Endocytosis of Glucosylceramide, no gene assigned. Closed in the default model.
- sphingosine-1-phosphate [cytosol] <-> sphingosine-1-phosphate [extracellular]. MAR00782, no gene assigned.
- D-lactate [extracellular] + H+ [extracellular] -> D-lactate [cytosol] + H+ [cytosol]. MAR03858, encoded by SLC16A8 or SLC16A6 or SLC16A7 or SLC16A3 or SLC16A1 or SLC16A4 or SLC16A5.
- D-lactate [cytosol] + H+ [cytosol] <-> D-lactate [mitochondria] + H+ [mitochondria]. MAR08513, encoded by SLC16A1.
- O2- [cytosol] <-> O2- [extracellular]. MAR03959, no gene assigned.
- ATP + H2O -> ADP + H+ + Pi in the cytosol. MAR03964, no gene assigned. Closed in the default model.
- pyridoxal [cytosol] <-> pyridoxal [extracellular]. MAR04062, no gene assigned. PMID 14977409, 4469603.
- pyridoxal-phosphate [cytosol] <-> pyridoxal-phosphate [extracellular]. MAR04063, no gene assigned. PMID 14977409.
- xanthurenate [cytosol] <-> xanthurenate [extracellular]. MAR04249, no gene assigned. PMID 18124509, 6027578.
- methylimidazoleacetic acid [cytosol] <-> methylimidazoleacetic acid [extracellular]. MAR04432, no gene assigned.
- adenine [cytosol] <-> adenine [extracellular]. MAR04847, encoded by SLC29A2. PMID 12838422, 168203, 3728675, 8438778, 12006583, 14747464, 16595656, 17187757, 17279066, 6778226, 7479738, 7419607, 1260500.
- hypoxanthine [cytosol] <-> hypoxanthine [extracellular]. MAR04848, encoded by SLC29A2. PMID 12838422, 168203, 3728675, 8438778, 12006583, 14747464, 16595656, 17187757, 17279066, 6778226, 7479738, 7419607, 1260500.
- NH3 [cytosol] <-> NH3 [extracellular]. MAR04873, encoded by RHAG. PMID 3888072.
- uracil [cytosol] <-> uracil [extracellular]. MAR04882, encoded by SLC29A2. PMID 12838422, 168203, 3728675, 8438778, 12006583, 14747464, 16595656, 17187757, 17279066, 6778226, 7479738, 7419607, 1260500.
- H2O [cytosol] -> H2O [extracellular]. MAR04885, encoded by AQP6 or SLC5A1 or AQP8 or AQP10 or AQP5 or AQP7 or AQP3 or AQP2 or AQP4 or AQP1 or AQP7B. PMID 3888072, 4684694. Closed in the default model.
- O2 [cytosol] <-> O2 [extracellular]. MAR04896, no gene assigned.
- 3 Na+ [extracellular] + Pi [extracellular] -> 3 Na+ [cytosol] + Pi [cytosol]. MAR04910, encoded by SLC17A2 or SLC17A3 or SLC17A1 or SLC34A1 or SLC17A4 or SLC34A2. PMID 12750889, 12759754, 12806205, 12811560. Closed in the default model.
- 3 Na+ [extracellular] + 2 Pi [extracellular] -> 3 Na+ [cytosol] + 2 Pi [cytosol]. MAR04911, encoded by SLC20A1 or SLC20A2.
- 2 Na+ [extracellular] + Pi [extracellular] -> 2 Na+ [cytosol] + Pi [cytosol]. MAR04912, encoded by SLC20A1 or SLC20A2 or SLC34A3. Closed in the default model.
- CO2 [cytosol] -> CO2 [extracellular]. MAR04919, no gene assigned. PMID 3888072, 911815. Closed in the default model.
- 3 Na+ [extracellular] + succinate [extracellular] -> 3 Na+ [cytosol] + succinate [cytosol]. MAR04938, encoded by SLC13A3. PMID 12739168, 12915942. Closed in the default model.
- 2 Na+ [extracellular] + succinate [extracellular] -> 2 Na+ [cytosol] + succinate [cytosol]. MAR04939, encoded by SLC13A2. Closed in the default model.
- UTP [cytosol] <-> UTP [extracellular]. MAR04947, no gene assigned. PMID 179827, 9305892.
- acetaldehyde [cytosol] <-> acetaldehyde [extracellular]. MAR04948, no gene assigned.
- urea [cytosol] <-> urea [extracellular]. MAR04949, encoded by AQP9 or SLC14A2 or SLC14A1. PMID 10505683, 10747366, 11546670, 12571750, 12856182, 8514890, 9124577.
- nicotinamide [cytosol] <-> nicotinamide [extracellular]. MAR04969, no gene assigned. PMID 17928533.
- thymine [cytosol] <-> thymine [extracellular]. MAR04980, encoded by SLC29A2. PMID 12838422, 168203, 3728675, 8438778, 12006583, 14747464, 16595656, 17187757, 17279066, 6778226, 7479738, 7419607, 1260500.
- guanine [cytosol] -> guanine [extracellular]. MAR04985, encoded by SLC29A2. PMID 12838422, 168203, 3728675, 8438778, 12006583, 14747464, 16595656, 17187757, 17279066, 6778226, 7479738, 7419607, 1260500. Closed in the default model.
- H2S [cytosol] <-> H2S [extracellular]. MAR04990, no gene assigned.
- pyridoxine [cytosol] <-> pyridoxine [extracellular]. MAR04993, no gene assigned. PMID 14977409.
- spermidine [cytosol] <-> spermidine [extracellular]. MAR04994, encoded by SLC22A1. PMID 1526979.
- glucosamine [extracellular] -> glucosamine [cytosol]. MAR04996, encoded by SLC2A1 or SLC2A2 or SLC2A4. PMID 12750891.
- ethanol [cytosol] <-> ethanol [extracellular]. MAR05000, no gene assigned.
- ribitol [cytosol] <-> ribitol [extracellular]. MAR05002, no gene assigned. PMID 15234337.
- bilirubin [extracellular] + Na+ [extracellular] -> bilirubin [cytosol] + Na+ [cytosol]. MAR05005, encoded by CP. PMID 11023036, 1554704, 18021224, 4553030, 8725559. Closed in the default model.
- NO [cytosol] <-> NO [extracellular]. MAR05009, no gene assigned.
- pyridoxamine [cytosol] <-> pyridoxamine [extracellular]. MAR05010, no gene assigned. PMID 14977409.
- methylglyoxal [cytosol] <-> methylglyoxal [extracellular]. MAR05011, no gene assigned.
- D-3-amino-isobutanoate [cytosol] -> D-3-amino-isobutanoate [extracellular]. MAR05020, no gene assigned.
- NH4+ [cytosol] -> NH4+ [extracellular]. MAR05023, encoded by RHAG. Closed in the default model.
- albumin [cytosol] -> albumin [extracellular]. MAR05198, no gene assigned. PMID 15843442, 2396980, 3578517, 9160046. Closed in the default model.
- albumin [extracellular] -> albumin [lysosome]. MAR05197, no gene assigned. PMID 15843442, 2396980, 3578517, 9160046. Closed in the default model.
- antichymotrypsin [cytosol] -> antichymotrypsin [extracellular]. MAR05200, no gene assigned. Closed in the default model.
- antichymotrypsin [extracellular] -> antichymotrypsin [lysosome]. MAR05199, no gene assigned. Closed in the default model.
- antitrypsin [cytosol] -> antitrypsin [extracellular]. MAR05202, no gene assigned. PMID 12023832, 15843442, 2396980, 3578517, 7544533, 9160046. Closed in the default model.
- antitrypsin [extracellular] -> antitrypsin [lysosome]. MAR05201, no gene assigned. PMID 12023832, 15843442, 2396980, 3578517, 7544533, 9160046. Closed in the default model.
- apoA1 [cytosol] <-> apoA1 [extracellular]. MAR05206, no gene assigned. PMID 15976321, 16680030.
- apoA1 [extracellular] -> apoA1 [lysosome]. MAR05204, no gene assigned. PMID 12006608. Closed in the default model.
- fibrinogen [cytosol] -> fibrinogen [extracellular]. MAR05213, no gene assigned. PMID 10766195, 11460506, 18676163, 2695254. Closed in the default model.
- fibrinogen [extracellular] -> fibrinogen [lysosome]. MAR05212, no gene assigned. PMID 10766195, 11460506, 18676163, 2695254. Closed in the default model.
- haptoglobin [cytosol] -> haptoglobin [extracellular]. MAR05215, no gene assigned. Closed in the default model.
- haptoglobin [extracellular] -> haptoglobin [lysosome]. MAR05214, no gene assigned. Closed in the default model.
- plasminogen [cytosol] -> plasminogen [extracellular]. MAR05216, no gene assigned. Closed in the default model.
- plasminogen [extracellular] -> plasminogen [lysosome]. MAR05217, no gene assigned. Closed in the default model.
- prothrombin [cytosol] -> prothrombin [extracellular]. MAR05219, no gene assigned. Closed in the default model.
- prothrombin [extracellular] -> prothrombin [lysosome]. MAR05218, no gene assigned. Closed in the default model.
- MAM00186c [cytosol] <-> MAM00186s [extracellular]. MAR05221, no gene assigned.
- MAM00186s [extracellular] -> MAM00186l [lysosome]. MAR05220, no gene assigned. Closed in the default model.
- LPL [cytosol] -> LPL [extracellular]. MAR05231, no gene assigned. Closed in the default model.
- HDL remnant [extracellular] -> HDL remnant [lysosome]. MAR05232, no gene assigned. Closed in the default model.
- HDL [endoplasmic reticulum] -> HDL [extracellular]. MAR05236, no gene assigned.
- LDL remnant [extracellular] -> LDL remnant [lysosome]. MAR05237, no gene assigned.
- LDL [endoplasmic reticulum] -> LDL [extracellular]. MAR05240, no gene assigned. Closed in the default model.
- chylomicron remnant [extracellular] -> chylomicron remnant [lysosome]. MAR05246, encoded by LDLR.
- ATP [cytosol] + H2O [cytosol] + K+ [extracellular] + Na+ [cytosol] -> ADP [cytosol] + H+ [cytosol] + K+ [cytosol] + Na+ [extracellular] + Pi [cytosol]. MAR05295 (EC 3.6.3.9), encoded by (ATP1B4 and FXYD2 and ATP1A1) or (ATP1A2 and ATP1B2 and FXYD2) or (ATP1A2 and ATP1B3 and FXYD2) or (ATP1B4 and ATP1A3 and FXYD2) or (ATP1A3 and FXYD2 and ATP1B1) or (ATP1A3 and ATP1B2 and FXYD2) or (ATP1B3 and ATP1A3 and FXYD2) or (ATP1B4 and ATP1A4 and FXYD2) or (ATP1A4 and FXYD2 and ATP1B1) or (ATP1B2 and ATP1A4 and FXYD2) or (ATP1B3 and ATP1A4 and FXYD2) or (FXYD2 and ATP1B1 and ATP1A1) or (ATP1B2 and FXYD2 and ATP1A1) or (ATP1B3 and FXYD2 and ATP1A1) or (ATP1A2 and ATP1B4 and FXYD2) or (ATP1A2 and FXYD2 and ATP1B1). PMID 2835623, 6258180. Closed in the default model.
- methanol [cytosol] <-> methanol [extracellular]. MAR05296, no gene assigned.
- ATP [cytosol] <-> ATP [extracellular]. MAR05303, no gene assigned. PMID 10913128, 11147574, 11557556, 12269403, 14613890, 15210701, 15958381, 17124168, 179827, 18697206, 3031070, 3244197, 9305892.
- H+ [extracellular] + Pi [extracellular] -> H+ [cytosol] + Pi [cytosol]. MAR05413, encoded by SLC20A1 or SLC20A2.
- ATP [cytosol] + H2O [cytosol] + 2 K+ [extracellular] + 3 Na+ [cytosol] -> ADP [cytosol] + H+ [cytosol] + 2 K+ [cytosol] + 3 Na+ [extracellular] + Pi [cytosol]. MAR05429, encoded by (ATP1B4 and FXYD2 and ATP1A1) or (ATP1A2 and ATP1B2 and FXYD2) or (ATP1A2 and ATP1B3 and FXYD2) or (ATP1B4 and ATP1A3 and FXYD2) or (ATP1A3 and FXYD2 and ATP1B1) or (ATP1A3 and ATP1B2 and FXYD2) or (ATP1B3 and ATP1A3 and FXYD2) or (ATP1B4 and ATP1A4 and FXYD2) or (ATP1A4 and FXYD2 and ATP1B1) or (ATP1B2 and ATP1A4 and FXYD2) or (ATP1B3 and ATP1A4 and FXYD2) or (FXYD2 and ATP1B1 and ATP1A1) or (ATP1B2 and FXYD2 and ATP1A1) or (ATP1B3 and FXYD2 and ATP1A1) or (ATP1A2 and ATP1B4 and FXYD2) or (ATP1A2 and FXYD2 and ATP1B1). Closed in the default model.
- H+ [cytosol] + Na+ [extracellular] -> H+ [extracellular] + Na+ [cytosol]. MAR05430, encoded by SLC9A3 or SLC9A1 or SLC9A2 or SLC9A5 or SLC9A4 or SLC9A9. Closed in the default model.
- K+ [cytosol] -> K+ [extracellular]. MAR05433, encoded by (ABCC8 and KCNJ8) or (ABCC9 and KCNJ8) or (ABCC8 and KCNJ11) or (ABCC9 and KCNJ11). Closed in the default model.
- 2 Na+ [extracellular] + taurolithocholate [extracellular] -> 2 Na+ [cytosol] + taurolithocholate [cytosol]. MAR05435, encoded by SLC10A1 or SLC10A2. PMID 11076396, 11819755, 17404808, 6384004. Closed in the default model.
- glycolithocholate [extracellular] + 2 Na+ [extracellular] -> glycolithocholate [cytosol] + 2 Na+ [cytosol]. MAR05436, encoded by SLC10A1 or SLC10A2. PMID 11076396, 11819755, 17404808, 6384004.
- 2 Na+ [extracellular] + tauroursodeoxycholate [extracellular] -> 2 Na+ [cytosol] + tauroursodeoxycholate [cytosol]. MAR05437, encoded by SLC10A1 or SLC10A2. PMID 11076396, 11819755, 17404808, 6384004. Closed in the default model.
- glycoursodeoxycholate [extracellular] + 2 Na+ [extracellular] -> glycoursodeoxycholate [cytosol] + 2 Na+ [cytosol]. MAR05438, encoded by SLC10A1 or SLC10A2. PMID 11076396, 11819755, 17404808, 6384004. Closed in the default model.
- bilirubin [extracellular] -> bilirubin [cytosol]. MAR05440, no gene assigned. PMID 12883891, 12856180, 11023036, 1554704, 18021224, 4553030, 793184, 8725559, 8781017, 12739169. Closed in the default model.
- citrate [extracellular] + H+ [extracellular] -> citrate [cytosol] + H+ [cytosol]. MAR05993, no gene assigned. Closed in the default model.
- citrate [extracellular] + Na+ [extracellular] -> citrate [cytosol] + Na+ [cytosol]. MAR05994, encoded by SLC13A2 or SLC13A5. Closed in the default model.
- citrate [extracellular] + 2 Na+ [extracellular] -> citrate [cytosol] + 2 Na+ [cytosol]. MAR05995, encoded by SLC13A2. Closed in the default model.
- citrate [extracellular] + 3 Na+ [extracellular] -> citrate [cytosol] + 3 Na+ [cytosol]. MAR05996, encoded by SLC7A6 or SLC13A3. PMID 12739168, 12915942. Closed in the default model.
- citrate [extracellular] + 4 Na+ [extracellular] -> citrate [cytosol] + 4 Na+ [cytosol]. MAR05997, encoded by SLC13A5. PMID 12915942.
- Na+ [extracellular] + Pi [extracellular] -> Na+ [cytosol] + Pi [cytosol]. MAR06057, encoded by SLC17A1. PMID 12811560. Closed in the default model.
- prostaglandin F2alpha [extracellular] -> prostaglandin F2alpha [cytosol]. MAR06247, encoded by SLC22A2 or SLC22A3 or SLCO2A1 or SLC22A1. PMID 12883891, 12856180, 11023036, 1554704, 18021224, 4553030, 793184, 8725559, 8781017, 12739169. Closed in the default model.
- 20-hydroxy-arachidonate [cytosol] -> 20-hydroxy-arachidonate [extracellular]. MAR06252, no gene assigned. PMID 12883891, 12856180, 11023036, 1554704, 18021224, 4553030, 793184, 8725559, 8781017, 12739169. Closed in the default model.
- prostaglandin D2 [extracellular] -> prostaglandin D2 [cytosol]. MAR06266, encoded by SLCO2A1. PMID 12883891, 12856180, 11023036, 1554704, 18021224, 4553030, 793184, 8725559, 8781017, 12739169. Closed in the default model.
- ATP [cytosol] + H2O [cytosol] + lipoic acid [extracellular] + 2 Na+ [extracellular] -> ADP [cytosol] + H+ [cytosol] + lipoic acid [cytosol] + 2 Na+ [cytosol] + Pi [cytosol]. MAR06406, encoded by SLC5A6. PMID 16415531. Closed in the default model.
- alpha-tocotrienol [cytosol] <-> alpha-tocotrienol [extracellular]. MAR06424, no gene assigned.
- gamma-tocotrienol [extracellular] -> gamma-tocotrienol [cytosol]. MAR06439, no gene assigned. Closed in the default model.
- gamma-tocotrienol [cytosol] -> gamma-tocotrienol [endoplasmic reticulum]. MAR06440, no gene assigned. Closed in the default model.
- gamma-tocopherol [cytosol] <-> gamma-tocopherol [extracellular]. MAR06462, no gene assigned.
- alpha-tocopherol [cytosol] <-> alpha-tocopherol [extracellular]. MAR06474, encoded by NPC1L1 and SCARB1.
- FAD [cytosol] <-> FAD [extracellular]. MAR06512, encoded by MTREX or PHPT1 or MTMR1 or PLPP1 or TRNT1 or MTMR2 or SGPP1 or MTMR6 or PLPP2 or PLPP3 or SGPP2. PMID 14977409, 17466261.
- hydrogen-cyanide [cytosol] <-> hydrogen-cyanide [extracellular]. MAR06516, no gene assigned.
- retinol [extracellular] -> retinol [cytosol]. MAR06628, encoded by (RBP1 and STRA6 and RBP4) or (RBP2 and STRA6 and RBP4).
- retinol [cytosol] <-> retinol [endoplasmic reticulum]. MAR06629, no gene assigned.
- benzo[a]pyrene [extracellular] -> benzo[a]pyrene [cytosol]. MAR07109, no gene assigned. Closed in the default model.
- naphthalene [extracellular] -> naphthalene [cytosol]. MAR07111, no gene assigned. Closed in the default model.
- aflatoxin B1 [extracellular] -> aflatoxin B1 [cytosol]. MAR07113, no gene assigned. Closed in the default model.
- trichloroethene [extracellular] -> trichloroethene [cytosol]. MAR07115, no gene assigned. Closed in the default model.
- bromobenzene [extracellular] -> bromobenzene [cytosol]. MAR07117, no gene assigned. Closed in the default model.
- 7,12-dimethylbenz[a]anthracene [extracellular] -> 7,12-dimethylbenz[a]anthracene [cytosol]. MAR07119, no gene assigned. Closed in the default model.
- 4-(n-nitrosomethylamino)-1-(3-pyridyl)-1-butanone [extracellular] -> 4-(n-nitrosomethylamino)-1-(3-pyridyl)-1-butanone [cytosol]. MAR07121, no gene assigned. Closed in the default model.
- 1-nitronaphthalene [extracellular] -> 1-nitronaphthalene [cytosol]. MAR07123, no gene assigned. Closed in the default model.
- 1,1-dichloroethylene [extracellular] -> 1,1-dichloroethylene [cytosol]. MAR07125, no gene assigned. Closed in the default model.
- 1,2-dibromoethane [extracellular] -> 1,2-dibromoethane [cytosol]. MAR07127, no gene assigned. Closed in the default model.
- heparan sulfate proteoglycan [Golgi apparatus] -> heparan sulfate proteoglycan [extracellular]. MAR07223, no gene assigned.
- heparan sulfate proteoglycan [extracellular] -> heparan sulfate proteoglycan [lysosome]. MAR07224, no gene assigned.
- xylitol [cytosol] <-> xylitol [extracellular]. MAR07253, no gene assigned.
- keratan sulfate I [Golgi apparatus] -> keratan sulfate I [extracellular]. MAR07372, no gene assigned. Closed in the default model.
- keratan sulfate I [extracellular] -> keratan sulfate I [lysosome]. MAR07374, no gene assigned.
- keratan sulfate II (core 2-linked) [Golgi apparatus] -> keratan sulfate II (core 2-linked) [extracellular]. MAR07453, no gene assigned. Closed in the default model.
- keratan sulfate II (core 2-linked) [extracellular] -> keratan sulfate II (core 2-linked) [lysosome]. MAR07454, no gene assigned.
- keratan sulfate II (core 4-linked) [Golgi apparatus] -> keratan sulfate II (core 4-linked) [extracellular]. MAR07482, no gene assigned. Closed in the default model.
- keratan sulfate II (core 4-linked) [extracellular] -> keratan sulfate II (core 4-linked) [lysosome]. MAR07483, no gene assigned.
- chondroitin sulfate A (GalNAc4S-GlcA) proteoglycan [Golgi apparatus] -> chondroitin sulfate A (GalNAc4S-GlcA) proteoglycan [extracellular]. MAR07499, encoded by SLC29A2.
- chondroitin sulfate A (GalNAc4S-GlcA) proteoglycan [extracellular] -> chondroitin sulfate A (GalNAc4S-GlcA) proteoglycan [lysosome]. MAR07500, no gene assigned.
- chondroitin sulfate B - dermatan sulfate (IdoA2S-GalNAc4S) proteoglycan [Golgi apparatus] -> chondroitin sulfate B - dermatan sulfate (IdoA2S-GalNAc4S) proteoglycan [extracellular]. MAR07511, no gene assigned. Closed in the default model.
- chondroitin sulfate B - dermatan sulfate (IdoA2S-GalNAc4S) proteoglycan [extracellular] -> chondroitin sulfate B - dermatan sulfate (IdoA2S-GalNAc4S) proteoglycan [lysosome]. MAR07512, no gene assigned.
- chondroitin sulfate C (GalNAc6S-GlcA) proteoglycan [Golgi apparatus] -> chondroitin sulfate C (GalNAc6S-GlcA) proteoglycan [extracellular]. MAR07523, no gene assigned. Closed in the default model.
- chondroitin sulfate C (GalNAc6S-GlcA) proteoglycan [extracellular] -> chondroitin sulfate C (GalNAc6S-GlcA) proteoglycan [lysosome]. MAR07524, no gene assigned.
- chondroitin sulfate D (GlcNAc6S-GlcA2S) proteoglycan [Golgi apparatus] -> chondroitin sulfate D (GlcNAc6S-GlcA2S) proteoglycan [extracellular]. MAR07539, no gene assigned. Closed in the default model.
- chondroitin sulfate D (GlcNAc6S-GlcA2S) proteoglycan [extracellular] -> chondroitin sulfate D (GlcNAc6S-GlcA2S) proteoglycan [lysosome]. MAR07540, no gene assigned.
- chondroitin sulfate E (GalNAc4,6diS-GlcA) proteoglycan [Golgi apparatus] -> chondroitin sulfate E (GalNAc4,6diS-GlcA) proteoglycan [extracellular]. MAR07555, no gene assigned. Closed in the default model.
- chondroitin sulfate E (GalNAc4,6diS-GlcA) proteoglycan [extracellular] -> chondroitin sulfate E (GalNAc4,6diS-GlcA) proteoglycan [lysosome]. MAR07556, no gene assigned.
- PA6 [Golgi apparatus] -> PA6 [extracellular]. MAR07579, no gene assigned.
- PA6 [extracellular] -> PA6 [lysosome]. MAR07581, no gene assigned.
- n2m2nmasn [Golgi apparatus] <-> n2m2nmasn [extracellular]. MAR07583, no gene assigned.
- n2m2nmasn [extracellular] -> n2m2nmasn [lysosome]. MAR07584, no gene assigned.
- 2-acetyl-1-alkyl-sn-glycero-3-phosphocholine [cytosol] <-> 2-acetyl-1-alkyl-sn-glycero-3-phosphocholine [extracellular]. MAR07608, no gene assigned.
- 1-organyl-2-lyso-sn-glycero-3-phosphocholine [cytosol] -> 1-organyl-2-lyso-sn-glycero-3-phosphocholine [extracellular]. MAR07609, no gene assigned. Closed in the default model.
- 3 5-hydroxy-L-tryptophan [cytosol] + 2 ATP [cytosol] + 2 H2O [cytosol] -> 3 5-hydroxy-L-tryptophan [extracellular] + 2 ADP [cytosol] + 2 H+ [cytosol] + 2 Pi [cytosol]. MAR07634, encoded by SLC18A1 or SLC18A2.
- 3 adrenaline [cytosol] + 2 ATP [cytosol] + 2 H2O [cytosol] -> 2 ADP [cytosol] + 3 adrenaline [extracellular] + 2 H+ [cytosol] + 2 Pi [cytosol]. MAR07635, encoded by SLC18A1 or SLC18A2.
- 1-methylnicotinamide [cytosol] + ATP [cytosol] + H2O [cytosol] -> 1-methylnicotinamide [extracellular] + ADP [cytosol] + H+ [cytosol] + Pi [cytosol]. MAR07679, no gene assigned. Closed in the default model.
- 1-methylnicotinamide [cytosol] <-> 1-methylnicotinamide [extracellular]. MAR09618, encoded by SLC22A2 or SLC22A1.
- cys-gly [extracellular] + 2 H+ [extracellular] -> cys-gly [cytosol] + 2 H+ [cytosol]. MAR07680, encoded by SLC15A1 or SLC15A2. Closed in the default model.
- PNP [cytosol] -> PNP [extracellular]. MAR07690, no gene assigned. Closed in the default model.
- ATP [cytosol] + cAMP [cytosol] + H2O [cytosol] -> ADP [cytosol] + cAMP [extracellular] + H+ [cytosol] + Pi [cytosol]. MAR07691, encoded by ABCC5 or ABCC11 or ABCC4.
- ATP [cytosol] + cGMP [cytosol] + H2O [cytosol] -> ADP [cytosol] + cGMP [extracellular] + H+ [cytosol] + Pi [cytosol]. MAR07692, encoded by ABCC5 or ABCC11 or ABCC4.
- heme [cytosol] -> heme [extracellular]. MAR07735, encoded by SLC46A1. PMID 17129779. Closed in the default model.
- NAD+ [cytosol] -> NAD+ [extracellular]. MAR07774, no gene assigned.
- ADP [cytosol] -> ADP [extracellular]. MAR07781, no gene assigned. Closed in the default model.
- CTP [cytosol] -> CTP [extracellular]. MAR07787, no gene assigned. Closed in the default model.
- CO [cytosol] <-> CO [extracellular]. MAR07798, no gene assigned.
- ethanolamine [cytosol] <-> ethanolamine [extracellular]. MAR07896, no gene assigned.
- ITP [cytosol] <-> ITP [extracellular]. MAR07898, no gene assigned.
- dITP [cytosol] <-> dITP [extracellular]. MAR07900, no gene assigned.
- malonate [cytosol] -> malonate [extracellular]. MAR07903, no gene assigned. Closed in the default model.
- Na+ [extracellular] + selenate [extracellular] -> Na+ [cytosol] + selenate [cytosol]. MAR07904, encoded by SLC13A1.
- ADP-ribose [cytosol] <-> ADP-ribose [extracellular]. MAR07905, encoded by CD38.
- dihydroneopterin [cytosol] <-> dihydroneopterin [extracellular]. MAR07906, no gene assigned.
- 6beta-hydroxytestosterone [cytosol] -> 6beta-hydroxytestosterone [extracellular]. MAR07961, no gene assigned. Closed in the default model.
- ATP [cytosol] + estrone-glucuronide [cytosol] + H2O [cytosol] -> ADP [cytosol] + estrone-glucuronide [extracellular] + H+ [cytosol] + Pi [cytosol]. MAR07964, encoded by ABCC3. Closed in the default model.
- androsterone-glucuronide [cytosol] + ATP [cytosol] + H2O [cytosol] -> ADP [cytosol] + androsterone-glucuronide [extracellular] + H+ [cytosol] + Pi [cytosol]. MAR07967, encoded by ABCC1.
- 5alpha-dihydrotestosterone-sulfate [cytosol] -> 5alpha-dihydrotestosterone-sulfate [extracellular]. MAR07975, no gene assigned. Closed in the default model.
- testosterone sulfate [cytosol] -> testosterone sulfate [extracellular]. MAR07979, no gene assigned. Closed in the default model.
- ATP [cytosol] + etiocholan-3alpha-ol-17-one 3-glucuronide [cytosol] + H2O [cytosol] -> ADP [cytosol] + etiocholan-3alpha-ol-17-one 3-glucuronide [extracellular] + H+ [cytosol] + Pi [cytosol]. MAR07982, encoded by ABCC1.
- 16-glucuronide-estriol [cytosol] + ATP [cytosol] + H2O [cytosol] -> 16-glucuronide-estriol [extracellular] + ADP [cytosol] + H+ [cytosol] + Pi [cytosol]. MAR07986, encoded by ABCC1. Closed in the default model.
- 5alpha-dihydrotestosterone-glucuronide [cytosol] + ATP [cytosol] + H2O [cytosol] -> 5alpha-dihydrotestosterone-glucuronide [extracellular] + ADP [cytosol] + H+ [cytosol] + Pi [cytosol]. MAR07990, encoded by ABCC1. Closed in the default model.
- vitamin D2 [cytosol] <-> vitamin D2 [extracellular]. MAR07994, no gene assigned.
- 25-hydroxyvitamin D2 [cytosol] <-> 25-hydroxyvitamin D2 [extracellular]. MAR07997, no gene assigned.
- calcidiol [cytosol] <-> calcidiol [extracellular]. MAR08010, no gene assigned.
- [protein]-L-lysine [cytosol] -> [protein]-L-lysine [extracellular]. MAR08023, no gene assigned. Closed in the default model.
- [protein]-L-lysine [extracellular] <-> [protein]-L-lysine [nucleus]. Peptide (Lysine) Nuclear Transport via Diffusion (EC 3.1.4.17), no gene assigned.
- debrisoquin [cytosol] <-> debrisoquin [extracellular]. MAR08031, encoded by SLC22A2.
- 4-hydroxy-debrisoquine [cytosol] <-> 4-hydroxy-debrisoquine [extracellular]. MAR08033, no gene assigned.
- 4-nitrocatechol [cytosol] -> 4-nitrocatechol [extracellular]. MAR08035, no gene assigned. Closed in the default model.
- coumarin [cytosol] -> coumarin [extracellular]. MAR08039, no gene assigned. Closed in the default model.
- umbelliferone [cytosol] -> umbelliferone [extracellular]. MAR08041, no gene assigned. Closed in the default model.
- antipyrine [cytosol] <-> antipyrine [extracellular]. MAR08042, no gene assigned.
- edaravone [cytosol] <-> edaravone [extracellular]. MAR08044, no gene assigned.
- omeprazole [cytosol] <-> omeprazole [extracellular]. MAR08045, no gene assigned.
- 5-hydroxy-omeprazole [cytosol] <-> 5-hydroxy-omeprazole [extracellular]. MAR08047, no gene assigned.
- paclitaxel [cytosol] -> paclitaxel [extracellular]. MAR08048, no gene assigned. Closed in the default model.
- 6-hydroxypaclitaxel [cytosol] -> 6-hydroxypaclitaxel [extracellular]. MAR08050, no gene assigned. Closed in the default model.
- tolbutamide [cytosol] -> tolbutamide [extracellular]. MAR08051, no gene assigned. Closed in the default model.
- 4-hydroxy-tolbutamide [cytosol] -> 4-hydroxy-tolbutamide [extracellular]. MAR08053, no gene assigned. Closed in the default model.
- nifedipine [cytosol] -> nifedipine [extracellular]. MAR08054, no gene assigned. Closed in the default model.
- hydroxy-nifedipine [cytosol] -> hydroxy-nifedipine [extracellular]. MAR08056, no gene assigned. Closed in the default model.
- ebastine [cytosol] -> ebastine [extracellular]. MAR08057, no gene assigned. Closed in the default model.
- hydroxylated-ebastine [cytosol] -> hydroxylated-ebastine [extracellular]. MAR08061, no gene assigned. Closed in the default model.
- deoxyribose [cytosol] -> deoxyribose [extracellular]. MAR08073, no gene assigned. Closed in the default model.
- 2-methylcitrate [cytosol] <-> 2-methylcitrate [extracellular]. MAR08079, no gene assigned.
- 3,4-dihydroxyphenylethyleneglycol [cytosol] <-> 3,4-dihydroxyphenylethyleneglycol [extracellular]. MAR08080, no gene assigned.
- norepinephrine sulfate [cytosol] -> norepinephrine sulfate [extracellular]. MAR08095, no gene assigned.
- 4-nitrophenyl-sulfate [cytosol] -> 4-nitrophenyl-sulfate [extracellular]. MAR08101, no gene assigned. Closed in the default model.
- 4-pyridoxate [cytosol] + ATP [cytosol] + H2O [cytosol] -> 4-pyridoxate [extracellular] + ADP [cytosol] + H+ [cytosol] + Pi [cytosol]. MAR08103, no gene assigned.
- 5-alpha-dihydrotestosterone [cytosol] <-> 5-alpha-dihydrotestosterone [extracellular]. MAR08104, no gene assigned.
- gal-glcnac-gal-globoside [cytosol] -> gal-glcnac-gal-globoside [extracellular]. MAR08154, no gene assigned. Closed in the default model.
- sialyl(1,3)-sialyl(2,6)-galactosylgloboside [cytosol] <-> sialyl(1,3)-sialyl(2,6)-galactosylgloboside [extracellular]. MAR08158, no gene assigned.
- sialyl(2,3)-sialyl(2,6)-galactosylgloboside [cytosol] <-> sialyl(2,3)-sialyl(2,6)-galactosylgloboside [extracellular]. MAR08161, no gene assigned.
- disialylgalactosylgloboside [cytosol] <-> disialylgalactosylgloboside [extracellular]. MAR08164, no gene assigned.
- digalactosylceramidesulfate [cytosol] -> digalactosylceramidesulfate [extracellular]. MAR08214, no gene assigned. Closed in the default model.
- fucosyl-galactosylgloboside [cytosol] -> fucosyl-galactosylgloboside [extracellular]. MAR08223, no gene assigned. Closed in the default model.
- acetyl-CoA [cytosol] -> acetyl-CoA [Golgi apparatus]. MAR08225, encoded by SLC33A1. Closed in the default model.
- 9-O-acetylated-GD3 [cytosol] <-> 9-O-acetylated-GD3 [extracellular]. MAR08229, no gene assigned.
- 9-O-acetylated-GT3 [cytosol] <-> 9-O-acetylated-GT3 [extracellular]. MAR08231, no gene assigned.